One subsystem of AGORA2 Enterococcus faecalis UAA906, a genome-scale metabolic model of Enterococcus faecalis UAA906, version 2.01: 11 reactions and 14 genes.

reaction | equation | compartment | EC | gene rule | PMID
N-Acetylglucosamine Kinase | N-acetyl-D-glucosamine + ATP → N-acetyl-D-glucosamine 6-phosphate(2-) + ADP + proton | cytosol | 2.7.1.59 | - | -
N-Acetylglucosamine-6-Phosphate Deacetylase | N-acetyl-D-glucosamine 6-phosphate(2-) + Water → Acetate + D-Glucosamine 6-phosphate | cytosol | 3.5.1.25 | SCQ_RS09440 | -
Glucosamine-6-Phosphate Deaminase | D-Glucosamine 6-phosphate + Water → D-Fructose 6-phosphate + Ammonium | cytosol | 3.5.99.6 | SCQ_RS05290 or SCQ_RS05215 | -
Glutamine-Fructose-6-Phosphate Transaminase | D-Fructose 6-phosphate + L-glutamine → D-Glucosamine 6-phosphate + L-glutamate | cytosol | 2.6.1.16 | 1157375.3.1815.peg | -
UDP-N-Acetylglucosamine Diphosphorylase | N-Acetyl-D-glucosamine 1-phosphate + proton + UTP → Diphosphate + UDP-N-acetyl-alpha-D-glucosamine(2-) | cytosol | 2.7.7.23 | 1157375.3.118_5_4.peg | -
UDP-N-acetylglucosamine 2-epimerase | UDP-N-acetyl-alpha-D-glucosamine(2-) ⇌ UDP-N-acetyl-D-mannosamine | cytosol | 5.1.3.14 | SCQ_RS15035 | -
beta-1,4-N-acetylmannosaminyltransferase | UDP-N-acetyl-D-mannosamine + Undecaprenyl diphospho N-acetyl-glucosamine ⇌ N-Acetyl-beta-D-mannosaminyl-1,4-N-acetyl-D- glucosaminyldiphosphoundecaprenol + proton + UDP | cytosol | 2.4.1.187 | SCQ_RS08750 | -
UDP-N-acetyl-D-glucosamine 2-epimerase (Hydrolysis) | Water + UDP-N-acetyl-alpha-D-glucosamine(2-) ⇌ N-acetyl-D-mannosamine + proton + UDP | cytosol | 3.2.1.183, 5.1.3.14, 5.1.3.7 | SCQ_RS15035 | -
UDP-N-Acetylglucosamine 4-Epimerase | UDP-N-acetyl-alpha-D-glucosamine(2-) ⇌ UDP-N-acetyl-D-galactosamine(2-) | cytosol | 5.1.3.7 | SCQ_RS12405 or SCQ_RS08010 or SCQ_RS14620 or SCQ_RS05460 | -
UDP-N-acetylglucosamine 1-carboxyvinyltransferase (EC 2.5.1.7) | Phosphoenolpyruvate + UDP-N-acetyl-alpha-D-glucosamine(2-) ⇌ hydrogenphosphate + UDP-N-acetyl-3-O-(1-carboxyvinyl)-D-glucosamine | cytosol | 2.5.1.7 | SCQ_RS08730 or SCQ_RS13795 | -
UDPgalactopyranose mutase | UDP-D-galactose(2-) → UDP-D-galacto-1,4-furanose | cytosol | 5.4.99.9 | SCQ_RS13410 | -

Genes: SCQ_RS09440, SCQ_RS05290, SCQ_RS05215, 1157375.3.1815.peg, SCQ_RS08750, SCQ_RS15035, SCQ_RS12405, SCQ_RS08010, SCQ_RS14620, SCQ_RS05460, SCQ_RS08730, SCQ_RS13795, 1157375.3.118_5_4.peg, SCQ_RS13410

Subsystem: Aminosugar metabolism